One subsystem of Nostoc-punctiforme (paromita98/RECONSTRUCTION-OF-GENOME-SCALE-METABOLIC-MODEL), a genome-scale metabolic model of Nostoc punctiforme: 10 reactions and 5 genes.

1. glutamate racemase, EC 5.1.1.3
   L-Glutamate ⇌ D-Glutamate  (cytosol)
   Genes: NC_010628_1_2272685_2273449

2. UDP-N-acetylmuramoyl-L-alanine:D-glutamate ligase(ADP-forming), EC 6.3.2.9
   ATP + D-Glutamate + UDP-N-acetylmuramoyl-L-alanine → Phosphate + H+ + ADP + UDP-N-acetylmuramoyl-L-alanyl-D-glutamate  (cytosol)

3. UDP-N-acetylmuramoyl-L-alanyl-D-glutamate:L-lysine gamma-ligase (ADP-forming), EC 6.3.2.7
   ATP + L-Lysine + UDP-N-acetylmuramoyl-L-alanyl-D-glutamate → Phosphate + H+ + ADP + UDP-N-acetylmuramoyl-L-alanyl-D-glutamyl-L-lysine  (cytosol)

4. UDP-N-acetylmuramoyl-L-alanyl-D-glutamyl-L-lysine:alanyl-D-alanine ligase (ADP-forming), EC 6.3.2.10
   ATP + Ala-Ala + UDP-N-acetylmuramoyl-L-alanyl-D-glutamyl-L-lysine → Phosphate + H+ + ADP + UDP-N-acetylmuramoyl-L-alanyl-D-glutamyl-L-lysyl-D-alanyl-D-alanine  (cytosol)

5. Phosphoenolpyruvate:UDP-N-acetyl-D-glucosamine 1-carboxyvinyl-transferase, EC 2.5.1.7
   Phosphoenolpyruvate + UDP-N-acetylglucosamine → Phosphate + UDP-N-acetylglucosamine enolpyruvate  (cytosol)
   Genes: NC_010628_1_7075951_7074686

6. UDP-N-acetylmuramate:NADP+ oxidoreductase, EC 1.3.1.98, 1.1.1.158
   H+ + NADH + UDP-N-acetylglucosamine enolpyruvate → NAD + UDP-MurNAc  (cytosol)
   Genes: NC_010628_1_547475_548314

7. UDP-N-acetylmuramate:L-alanine ligase (ADP-forming), EC 6.3.2.8
   ATP + L-Alanine + UDP-MurNAc → Phosphate + H+ + ADP + UDP-N-acetylmuramoyl-L-alanine  (cytosol)
   Genes: NC_010628_1_545802_547160

8. UDP-N-acetylmuramate:NADP+ oxidoreductase, EC 1.3.1.98, 1.1.1.158
   H+ + NADPH + UDP-N-acetylglucosamine enolpyruvate → NADP + UDP-MurNAc  (cytosol)
   Genes: NC_010628_1_547475_548314

9. D-AlanineD-Alanine ligase (ADP-forming), EC 6.3.2.4
   ATP + 2 D-Alanine → Phosphate + H+ + ADP + Ala-Ala  (cytosol)
   Genes: NC_010628_1_8229909_8228818

10. UDP-N-acetylmuramoyl-L-alanyl-D-glutamyl-meso-2,6-diaminoheptanedioate:D-alanyl-D-alanine ligase(ADP-forming), EC 6.3.2.10
   ATP + Ala-Ala + UDP-N-acetylmuramoyl-L-alanyl-D-gamma-glutamyl-meso-2-6-diaminopimelate → Phosphate + H+ + ADP + UDP-N-acetylmuramoyl-L-alanyl-D-glutamyl-6-carboxy-L-lysyl-D-alanyl- D-alanine  (cytosol)

Genes: NC_010628_1_2272685_2273449, NC_010628_1_7075951_7074686, NC_010628_1_8229909_8228818, NC_010628_1_547475_548314, NC_010628_1_545802_547160

Subsystem: UDP-N-acetylmuramoyl-pentapeptide biosynthesis II (lysine-containing)